Sterol Biosynthesis in Granulicatella elegans ATCC 700633
Subsystem of EMBL GEMs Granulicatella elegans ATCC 700633, a genome-scale metabolic model of Granulicatella elegans ATCC 700633. It holds 6 reactions and 3 genes.
The model file names no subsystems; reactions are grouped by the subsystem or pathway that their identifiers have in BiGG, VMH, KEGG or MetaCyc, so a group may be only a fragment of its pathway.

- ATP + R Mevalonate -> ADP + H+ + R 5 Phosphomevalonate in the cytosol. Mevalonate kinase  atp (EC 2.7.1.36), encoded by WP_006703192.1.
- ATP + R 5 Phosphomevalonate -> ADP + R 5 Diphosphomevalonate in the cytosol. Phosphomevalonate kinase (EC 2.7.4.2), encoded by WP_051349245.1.
- ATP + R 5 Diphosphomevalonate -> ADP + CO2 + Isopentenyl diphosphate + Phosphate in the cytosol. Diphosphomevalonate decarboxylase (EC 4.1.1.33), encoded by WP_006703191.1.
- CTP + R Mevalonate -> CDP + H+ + R 5 Phosphomevalonate in the cytosol. Mevalonate kinase  ctp (EC 2.7.1.36), encoded by WP_006703192.1.
- GTP + R Mevalonate -> GDP + H+ + R 5 Phosphomevalonate in the cytosol. Mevalonate kinase  gtp (EC 2.7.1.36), encoded by WP_006703192.1.
- UTP + R Mevalonate -> H+ + UDP + R 5 Phosphomevalonate in the cytosol. Mevalonate kinase  utp (EC 2.7.1.36), encoded by WP_006703192.1.

Genes: WP_006703191.1, WP_006703192.1, WP_051349245.1